PYR-TO-BUT-NADPH in an organism or community that the file does not name
Subsystem of GCA_023347275.1 (dienerlab/2026_strain_course), a genome-scale metabolic model of an organism or community that the file does not name. It holds 3 reactions and 2 genes.

- H+ + NADPH + Acetoacetyl-CoA -> NADP + (S)-3-Hydroxybutyryl-CoA in the cytosol. (S)-3-Hydroxybutanoyl-CoA:NADP+ oxidoreductase (EC 1.1.1.157), encoded by CP094468_1_799. KEGG R01976; MetaNetX MNXR100565.
- 2 H+ + NADPH + Acetoacetyl-CoA -> NADP + 3-Hydroxybutanoyl-CoA in the cytosol. (S)-3-Hydroxybutanoyl-CoA:NADP+ oxidoreductase (EC 1.1.1.157), encoded by CP094468_1_1836 or CP094468_1_799. KEGG R05576; MetaNetX MNXR109694.
- H+ + NADH + 3-Oxoadipyl-CoA -> NAD + (3S)-3-Hydroxyadipyl-CoA in the cytosol. (S)-3-hydroxyacyl-CoA:NAD+ oxidoreductase (EC 1.1.1.35), encoded by CP094468_1_799. KEGG R06941; MetaNetX MNXR100555.